Alanine, aspartate and glutamate metabolism in Lacticaseibacillus casei
Subsystem of Lactobacillus casei BD-II (Tjmoutinho/Lactobacillus), a genome-scale metabolic model of Lacticaseibacillus casei. It holds 13 reactions and 14 genes.
The model file names no subsystems; reactions are grouped by the subsystem or pathway that their identifiers have in BiGG, VMH, KEGG or MetaCyc, so a group may be only a fragment of its pathway.

reaction | equation | compartment | EC | gene rule | PMID
rxn00509_c: Succinate-semialdehyde:NADP+ oxidoreductase | H2O + NADP + 4-Oxobutanoate => NADPH + Succinate + 2 H+ | cytosol | 1.2.1.16, 1.2.1.79 | 998820_._3_._peg_._2432 | -
rxn00345_c: N-Acetyl-L-aspartate amidohydrolase | H2O + N-Acetyl-L-aspartate <=> Acetate + L-Aspartate | cytosol | 3.5.1.15 | 998820_._3_._peg_._2945 | -
rxn00260_c: L-Aspartate:2-oxoglutarate aminotransferase | 2-Oxoglutarate + L-Aspartate <=> L-Glutamate + Oxaloacetate | cytosol | 2.6.1.1 | 998820_._3_._peg_._1674 or 998820_._3_._peg_._293 | -
rxn00187_c: L-Glutamate:ammonia ligase (ADP-forming) | ATP + NH3 + L-Glutamate => ADP + Phosphate + L-Glutamine + H+ | cytosol | 6.3.1.2 | 998820_._3_._peg_._1838 | -
rxn00085_c: L-Glutamate:NADP+ oxidoreductase (transaminating) | NADP + 2 L-Glutamate <=> NADPH + 2-Oxoglutarate + L-Glutamine + H+ | cytosol | 1.4.1.13 | 998820_._3_._peg_._2686 and 998820_._3_._peg_._2687 | -
rxn00184_c: L-Glutamate:NADP+ oxidoreductase (deaminating) | H2O + NADP + L-Glutamate <=> NADPH + NH3 + 2-Oxoglutarate + H+ | cytosol | 1.4.1.3, 1.4.1.4 | 998820_._3_._peg_._676 | -
rxn01434_c: L-Citrulline:L-aspartate ligase (AMP-forming) | ATP + L-Aspartate + Citrulline <=> PPi + AMP + 2 H+ + L-Argininosuccinate | cytosol | 6.3.4.5 | 998820_._3_._peg_._2993 | -
rxn00802_c: 2-(Nomega-L-arginino)succinate arginine-lyase (fumarate-forming) | L-Argininosuccinate <=> L-Arginine + Fumarate | cytosol | 4.3.2.1 | 998820_._3_._peg_._2994 | -
rxn00347_c: L-Aspartate ammonia-lyase | L-Aspartate <=> NH3 + Fumarate | cytosol | 3.5.1.38, 4.3.1.1 | 998820_._3_._peg_._3043 | -
rxn00508_c: Succinate-semialdehyde:NAD+ oxidoreductase | H2O + NAD + 4-Oxobutanoate => NADH + Succinate + 2 H+ | cytosol | 1.2.1.16, 1.2.1.24 | 998820_._3_._peg_._2432 | -
rxn00113_c: Carbon-dioxide:ammonia ligase (ADP-forming,carbamate-phosphorylating) | H2O + 2 ATP + CO2 + NH3 <=> 2 ADP + Phosphate + 3 H+ + Carbamoylphosphate | cytosol | 6.3.4.16, 6.3.4.16- | 998820_._3_._peg_._2702 | -
rxn00278_c: L-Alanine:NAD+ oxidoreductase (deaminating) | H2O + NAD + L-Alanine <=> NADH + NH3 + Pyruvate + H+ | cytosol | 1.4.1.1 | 998820_._3_._peg_._2326 | -
rxn00342_c: L-Asparagine amidohydrolase | H2O + L-Asparagine => NH3 + L-Aspartate | cytosol | 3.5.1.1, 3.5.1.38 | 998820_._3_._peg_._2406 | -

Genes: 998820_._3_._peg_._2432, 998820_._3_._peg_._2994, 998820_._3_._peg_._2945, 998820_._3_._peg_._1838, 998820_._3_._peg_._2702, 998820_._3_._peg_._676, 998820_._3_._peg_._2326, 998820_._3_._peg_._1674, 998820_._3_._peg_._293, 998820_._3_._peg_._2993, 998820_._3_._peg_._2686, 998820_._3_._peg_._2687, 998820_._3_._peg_._2406, 998820_._3_._peg_._3043